Fatty acid biosynthesis in an organism or community that the file does not name
Subsystem of model_spneumoniaeR6 (BioSystemsUM/biomeneco), a genome-scale metabolic model of an organism or community that the file does not name. It holds 38 reactions and 8 genes.

- (R)-3-Hydroxydodecanoyl-[acp] <-> H2O + trans-Dodec-2-enoyl-[acp] in the inlasmic. (R)-3-Hydroxydodecanoyl-[acp]<=>trans-Dodec-2-enoyl-[acp]+H2O (EC 2.3.1.85, 2.3.1.86, 4.2.1.59), encoded by fabZ.
- Dodecanoyl-[acyl-carrier protein] + NAD+ <-> NADH + H+ + trans-Dodec-2-enoyl-[acp] in the inlasmic. Dodecanoyl-[acyl-carrierprotein]+NAD+<=>trans-Dodec-2-enoyl-[acp]+NADH+H+ (EC 1.3.1.9, 2.3.1.86), encoded by fabK.
- (3R)-3-Hydroxyoctanoyl-[acyl-carrier protein] + NADP+ <-> 3-Oxooctanoyl-[acp] + H+ + NADPH in the inlasmic. (3R)-3-Hydroxyoctanoyl-[acyl-carrierprotein]+NADP+<=>3-Oxooctanoyl-[acp]+NADPH+H+ (EC 1.1.1.100, 2.3.1.85, 2.3.1.86), encoded by fabG or fabG or spr0710.
- (3R)-3-Hydroxypalmitoyl-[acyl-carrier protein] + NADP+ <-> 3-Oxohexadecanoyl-[acp] + H+ + NADPH in the inlasmic. (3R)-3-Hydroxypalmitoyl-[acyl-carrierprotein]+NADP+<=>3-Oxohexadecanoyl-[acp]+NADPH+H+ (EC 1.1.1.100, 2.3.1.85, 2.3.1.86), encoded by fabG or spr0710 or fabG.
- NADP+ + (R)-3-Hydroxyhexanoyl-[acp] <-> 3-Oxohexanoyl-[acp] + H+ + NADPH in the inlasmic. (R)-3-Hydroxyhexanoyl-[acp]+NADP+<=>3-Oxohexanoyl-[acp]+NADPH+H+ (EC 1.1.1.100, 2.3.1.85, 2.3.1.86), encoded by spr0710 or fabG or fabG.
- Tetradecanoyl-[acp] + NAD+ <-> NADH + H+ + trans-Tetradec-2-enoyl-[acp] in the inlasmic. Tetradecanoyl-[acp]+NAD+<=>trans-Tetradec-2-enoyl-[acp]+NADH+H+ (EC 1.3.1.9, 2.3.1.86), encoded by fabK.
- (3R)-3-Hydroxytetradecanoyl-[acyl-carrier protein] <-> H2O + trans-Tetradec-2-enoyl-[acp] in the inlasmic. (3R)-3-Hydroxytetradecanoyl-[acyl-carrierprotein]<=>trans-Tetradec-2-enoyl-[acp]+H2O (EC 2.3.1.85, 2.3.1.86, 4.2.1.59), encoded by fabZ.
- Hexadecanoyl-[acp] + NAD+ <-> NADH + H+ + trans-Hexadec-2-enoyl-[acp] in the inlasmic. Hexadecanoyl-[acp]+NAD+<=>trans-Hexadec-2-enoyl-[acp]+NADH+H+ (EC 1.3.1.9, 2.3.1.86), encoded by fabK.
- (3R)-3-Hydroxypalmitoyl-[acyl-carrier protein] <-> H2O + trans-Hexadec-2-enoyl-[acp] in the inlasmic. (3R)-3-Hydroxypalmitoyl-[acyl-carrierprotein]<=>trans-Hexadec-2-enoyl-[acp]+H2O (EC 2.3.1.85, 2.3.1.86, 4.2.1.59), encoded by fabZ.
- Decanoyl-[acp] + NAD+ <-> NADH + H+ + trans-Dec-2-enoyl-[acp] in the inlasmic. Decanoyl-[acp]+NAD+<=>trans-Dec-2-enoyl-[acp]+NADH+H+ (EC 1.3.1.9, 2.3.1.86), encoded by fabK.
- (3R)-3-Hydroxydecanoyl-[acyl-carrier protein] <-> H2O + trans-Dec-2-enoyl-[acp] in the inlasmic. (3R)-3-Hydroxydecanoyl-[acyl-carrierprotein]<=>trans-Dec-2-enoyl-[acp]+H2O (EC 2.3.1.85, 2.3.1.86, 4.2.1.59), encoded by fabZ.
- (3R)-3-Hydroxyoctanoyl-[acyl-carrier protein] <-> H2O + trans-Oct-2-enoyl-[acp] in the inlasmic. (3R)-3-Hydroxyoctanoyl-[acyl-carrierprotein]<=>trans-Oct-2-enoyl-[acp]+H2O (EC 2.3.1.85, 2.3.1.86, 4.2.1.59), encoded by fabZ.
- Octanoyl-[acp] + NAD+ <-> NADH + H+ + trans-Oct-2-enoyl-[acp] in the inlasmic. Octanoyl-[acp]+NAD+<=>trans-Oct-2-enoyl-[acp]+NADH+H+ (EC 1.3.1.9, 2.3.1.86), encoded by fabK.
- Butyryl-[acp] + NAD+ <-> NADH + H+ + But-2-enoyl-[acyl-carrier protein] in the inlasmic. Butyryl-[acp]+NAD+<=>But-2-enoyl-[acyl-carrierprotein]+NADH+H+ (EC 1.3.1.9, 2.3.1.86), encoded by fabK.
- (3R)-3-Hydroxybutanoyl-[acyl-carrier protein] <-> H2O + But-2-enoyl-[acyl-carrier protein] in the inlasmic. (3R)-3-Hydroxybutanoyl-[acyl-carrierprotein]<=>But-2-enoyl-[acyl-carrierprotein]+H2O (EC 4.2.1.59), encoded by fabZ.
- NADP+ + (3R)-3-Hydroxydecanoyl-[acyl-carrier protein] <-> H+ + NADPH + 3-Oxodecanoyl-[acp] in the inlasmic. (3R)-3-Hydroxydecanoyl-[acyl-carrierprotein]+NADP+<=>3-Oxodecanoyl-[acp]+NADPH+H+ (EC 1.1.1.100, 2.3.1.85, 2.3.1.86), encoded by spr0710 or fabG or fabG.
- NADP+ + (R)-3-Hydroxydodecanoyl-[acp] <-> H+ + 3-Oxododecanoyl-[acp] + NADPH in the inlasmic. (R)-3-Hydroxydodecanoyl-[acp]+NADP+<=>3-Oxododecanoyl-[acp]+NADPH+H+ (EC 1.1.1.100, 2.3.1.85, 2.3.1.86), encoded by fabG or spr0710 or fabG.
- Hexanoyl-[acp] + NAD+ <-> NADH + H+ + trans-Hex-2-enoyl-[acp] in the inlasmic. Hexanoyl-[acp]+NAD+<=>trans-Hex-2-enoyl-[acp]+NADH+H+ (EC 1.3.1.9, 2.3.1.86), encoded by fabK.
- (R)-3-Hydroxyhexanoyl-[acp] <-> H2O + trans-Hex-2-enoyl-[acp] in the inlasmic. (R)-3-Hydroxyhexanoyl-[acp]<=>trans-Hex-2-enoyl-[acp]+H2O (EC 2.3.1.85, 2.3.1.86, 4.2.1.59), encoded by fabZ.
- NADP+ + (3R)-3-Hydroxytetradecanoyl-[acyl-carrier protein] <-> H+ + 3-Oxotetradecanoyl-[acp] + NADPH in the inlasmic. (3R)-3-Hydroxytetradecanoyl-[acyl-carrierprotein]+NADP+<=>3-Oxotetradecanoyl-[acp]+NADPH+H+ (EC 1.1.1.100, 2.3.1.85, 2.3.1.86), encoded by spr0710 or fabG or fabG.
- NADP+ + (3R)-3-Hydroxybutanoyl-[acyl-carrier protein] <-> H+ + Acetoacetyl-[acp] + NADPH in the inlasmic. (3R)-3-Hydroxybutanoyl-[acyl-carrierprotein]+NADP+<=>Acetoacetyl-[acp]+NADPH+H+ (EC 1.1.1.100, 2.3.1.85, 2.3.1.86), encoded by fabG.
- H2O + Hexadecanoyl-[acp] -> Acyl-carrier protein + Hexadecanoic acid in the inlasmic. Hexadecanoyl-[acp]+H2O=>Acyl-carrierprotein+Hexadecanoicacid (EC 2.3.1.85, 3.1.2.14), encoded by spr1265.
- Acetyl-CoA + Acyl-carrier protein -> Acetyl-[acyl-carrier protein] + CoA in the inlasmic. Acetyl-CoA+Acyl-carrierprotein=>CoA+Acetyl-[acyl-carrierprotein] (EC 2.3.1.180, 2.3.1.85, 2.3.1.86), encoded by fabH.
- Acetyl-[acyl-carrier protein] + Malonyl-[acyl-carrier protein] -> Acyl-carrier protein + Acetoacetyl-[acp] + CO2 in the inlasmic. Acetyl-[acyl-carrierprotein]+Malonyl-[acyl-carrierprotein]=>Acetoacetyl-[acp]+CO2+Acyl-carrierprotein (EC 2.3.1.179, 2.3.1.180, 2.3.1.41, 2.3.1.85, 2.3.1.86), encoded by fabH.
- Acyl-carrier protein + Malonyl-CoA -> CoA + Malonyl-[acyl-carrier protein] in the inlasmic. Malonyl-CoA+Acyl-carrierprotein=>CoA+Malonyl-[acyl-carrierprotein] (EC 2.3.1.39, 2.3.1.85, 2.3.1.86), encoded by fabD.
- Malonyl-[acyl-carrier protein] + Decanoyl-[acp] -> Acyl-carrier protein + 3-Oxododecanoyl-[acp] + CO2 in the inlasmic. Decanoyl-[acp]+Malonyl-[acyl-carrierprotein]=>3-Oxododecanoyl-[acp]+CO2+Acyl-carrierprotein (EC 2.3.1.179, 2.3.1.180, 2.3.1.41, 2.3.1.85, 2.3.1.86), encoded by fabH or fabF.
- Dodecanoyl-[acyl-carrier protein] + Malonyl-[acyl-carrier protein] -> 3-Oxotetradecanoyl-[acp] + Acyl-carrier protein + CO2 in the inlasmic. Dodecanoyl-[acyl-carrierprotein]+Malonyl-[acyl-carrierprotein]=>3-Oxotetradecanoyl-[acp]+CO2+Acyl-carrierprotein (EC 2.3.1.179, 2.3.1.180, 2.3.1.41, 2.3.1.85, 2.3.1.86), encoded by fabF or fabH.
- Hexanoyl-[acp] + Malonyl-[acyl-carrier protein] -> 3-Oxooctanoyl-[acp] + Acyl-carrier protein + CO2 in the inlasmic. Hexanoyl-[acp]+Malonyl-[acyl-carrierprotein]=>3-Oxooctanoyl-[acp]+CO2+Acyl-carrierprotein (EC 2.3.1.179, 2.3.1.180, 2.3.1.41, 2.3.1.85, 2.3.1.86), encoded by fabF or fabH.
- Tetradecanoyl-[acp] + Malonyl-[acyl-carrier protein] -> 3-Oxohexadecanoyl-[acp] + Acyl-carrier protein + CO2 in the inlasmic. Tetradecanoyl-[acp]+Malonyl-[acyl-carrierprotein]=>3-Oxohexadecanoyl-[acp]+CO2+Acyl-carrierprotein (EC 2.3.1.179, 2.3.1.180, 2.3.1.41, 2.3.1.85, 2.3.1.86), encoded by fabH or fabF.
- Octanoyl-[acp] + Malonyl-[acyl-carrier protein] -> Acyl-carrier protein + CO2 + 3-Oxodecanoyl-[acp] in the inlasmic. Octanoyl-[acp]+Malonyl-[acyl-carrierprotein]=>3-Oxodecanoyl-[acp]+CO2+Acyl-carrierprotein (EC 2.3.1.179, 2.3.1.180, 2.3.1.41, 2.3.1.85, 2.3.1.86), encoded by fabH or fabF.
- Malonyl-[acyl-carrier protein] + Butyryl-[acp] -> 3-Oxohexanoyl-[acp] + Acyl-carrier protein + CO2 in the inlasmic. Butyryl-[acp]+Malonyl-[acyl-carrierprotein]=>3-Oxohexanoyl-[acp]+CO2+Acyl-carrierprotein (EC 2.3.1.179, 2.3.1.180, 2.3.1.41, 2.3.1.85, 2.3.1.86), encoded by fabH or fabF.
- Hexadecanoyl-[acp] + Malonyl-[acyl-carrier protein] -> Acyl-carrier protein + CO2 + 3-Oxostearoyl-[acp] in the inlasmic. Hexadecanoyl-[acp]+Malonyl-[acyl-carrierprotein]=>3-Oxostearoyl-[acp]+Acyl-carrierprotein+CO2 (EC 2.3.1.179, 2.3.1.199, 2.3.1.41), encoded by fabF.
- H+ + NADPH + 3-Oxostearoyl-[acp] <-> NADP+ + 3-Hydroxyoctadecanoyl-[acp] in the inlasmic. 3-Oxostearoyl-[acp]+NADPH+H+<=>3-Hydroxyoctadecanoyl-[acp]+NADP+ (EC 1.1.1.100), encoded by spr0710 or fabG or fabG.
- 3-Hydroxyoctadecanoyl-[acp] <-> H2O + (2E)-Octadecenoyl-[acp] in the inlasmic. 3-Hydroxyoctadecanoyl-[acp]<=>(2E)-Octadecenoyl-[acp]+H2O (EC 4.2.1.134), no gene assigned.
- NADH + (2E)-Octadecenoyl-[acp] + H+ <-> Octadecanoyl-[acyl-carrier protein] + NAD+ in the inlasmic. (2E)-Octadecenoyl-[acp]+NADH+H+<=>Octadecanoyl-[acyl-carrierprotein]+NAD+ (EC 1.3.1.93), no gene assigned.
- H2O + Tetradecanoyl-[acp] -> Acyl-carrier protein + Tetradecanoic acid in the inlasmic. Tetradecanoyl-[acp]+H2O=>Acyl-carrierprotein+Tetradecanoicacid (EC 3.1.2.14), encoded by spr1265.
- H2O + Dodecanoyl-[acyl-carrier protein] -> Acyl-carrier protein + Dodecanoic acid in the inlasmic. Dodecanoyl-[acyl-carrierprotein]+H2O=>Acyl-carrierprotein+Dodecanoicacid (EC 3.1.2.14, 3.1.2.21), encoded by spr1265.
- H2O + Acyl-[acyl-carrier protein] -> Acyl-carrier protein + Fatty acid in the inlasmic. 1Acyl-ACP+500H20=>1Fattyacid+500ACP, no gene assigned.

Genes: fabZ, fabG, spr0710, fabK, fabH, fabF, spr1265, fabD